methyl tert-butyl ether degradation in an organism or community that the file does not name
Subsystem of GCA_000026225.1 (dienerlab/2026_strain_course), a genome-scale metabolic model of an organism or community that the file does not name. It holds 40 reactions and 14 genes.

- CoA + 3-Oxoadipyl-CoA → Acetyl-CoA + Succinyl-CoA in the cytosol. Succinyl-CoA:acetyl-CoA C-acyltransferase (EC 2.3.1.16, 2.3.1.9), encoded by CU928158_2_1505 or CU928158_2_1539 or CU928158_2_2641 or CU928158_2_3449 or CU928158_2_759 or CU928158_2_870.
- 2 Acetyl-CoA ⇌ CoA + Acetoacetyl-CoA in the cytosol. Acetyl-CoA:acetyl-CoA C-acetyltransferase (EC 2.3.1.16, 2.3.1.9), encoded by CU928158_2_1505 or CU928158_2_1539 or CU928158_2_2641 or CU928158_2_3449 or CU928158_2_759 or CU928158_2_870.
- NAD + (S)-3-Hydroxybutyryl-CoA ⇌ H+ + NADH + Acetoacetyl-CoA in the cytosol. (S)-3-Hydroxybutanoyl-CoA:NAD+ oxidoreductase (EC 1.1.1.35), encoded by CU928158_2_1507 or CU928158_2_3448 or CU928158_2_760.
- Acetyl-CoA + Propionyl-CoA ⇌ CoA + 2-Methylacetoacetyl-CoA in the cytosol. acetyl-CoA:propanoyl-CoA 2-C-acetyltransferase (EC 2.3.1.16, 2.3.1.9), encoded by CU928158_2_1505 or CU928158_2_1539 or CU928158_2_2641 or CU928158_2_3449 or CU928158_2_759 or CU928158_2_870.
- Acetyl-CoA + Butyryl-CoA ⇌ CoA + 3-Oxohexanoyl-CoA in the cytosol. butanoyl-CoA:acetyl-CoA C-butanoyltransferase (EC 2.3.1.16, 2.3.1.9), encoded by CU928158_2_1505 or CU928158_2_1539 or CU928158_2_2641 or CU928158_2_3449 or CU928158_2_759 or CU928158_2_870.
- NAD + (S)-Hydroxyhexanoyl-CoA ⇌ H+ + NADH + 3-Oxohexanoyl-CoA in the cytosol. (S)-Hydroxyhexanoyl-CoA:NAD+ oxidoreductase (EC 1.1.1.35), encoded by CU928158_2_1507 or CU928158_2_3448 or CU928158_2_760.
- Acetyl-CoA + Octanoyl-CoA ⇌ CoA + 3-Oxodecanoyl-CoA in the cytosol. Octanoyl-CoA:acetyl-CoA C-acyltransferase (EC 2.3.1.16, 2.3.1.9), encoded by CU928158_2_1505 or CU928158_2_1539 or CU928158_2_2641 or CU928158_2_3449 or CU928158_2_759 or CU928158_2_870.
- NAD + (S)-Hydroxydecanoyl-CoA ⇌ H+ + NADH + 3-Oxodecanoyl-CoA in the cytosol. (S)-Hydroxydecanoyl-CoA:NAD+ oxidoreductase (EC 1.1.1.35), encoded by CU928158_2_1507 or CU928158_2_3448 or CU928158_2_760.
- Acetyl-CoA + Myristoyl-CoA ⇌ CoA + 3-Oxopalmitoyl-CoA in the cytosol. myristoyl-CoA:acetylCoA C-myristoyltransferase (EC 2.3.1.16, 2.3.1.9), encoded by CU928158_2_1505 or CU928158_2_1539 or CU928158_2_2641 or CU928158_2_3449 or CU928158_2_759 or CU928158_2_870.
- NAD + (S)-3-Hydroxyhexadecanoyl-CoA ⇌ H+ + NADH + 3-Oxopalmitoyl-CoA in the cytosol. (S)-3-Hydroxyhexadecanoyl-CoA:NAD+ oxidoreductase (EC 1.1.1.35), encoded by CU928158_2_1507 or CU928158_2_3448 or CU928158_2_760.
- Acetyl-CoA + Decanoyl-CoA ⇌ CoA + 3-Oxododecanoyl-CoA in the cytosol. Decanoyl-CoA:acetyl-CoA C-acyltransferase (EC 2.3.1.16, 2.3.1.9), encoded by CU928158_2_1505 or CU928158_2_1539 or CU928158_2_2641 or CU928158_2_3449 or CU928158_2_759 or CU928158_2_870.
- NAD + (S)-3-Hydroxydodecanoyl-CoA ⇌ H+ + NADH + 3-Oxododecanoyl-CoA in the cytosol. (S)-3-Hydroxydodecanoyl-CoA:NAD+ oxidoreductase (EC 1.1.1.35), encoded by CU928158_2_1507 or CU928158_2_3448 or CU928158_2_760.
- Acetyl-CoA + Hexanoyl-CoA ⇌ CoA + 3-Oxooctanoyl-CoA in the cytosol. Hexanoyl-CoA:acetyl-CoA C-acyltransferase (EC 2.3.1.16, 2.3.1.9), encoded by CU928158_2_1505 or CU928158_2_1539 or CU928158_2_2641 or CU928158_2_3449 or CU928158_2_759 or CU928158_2_870.
- NAD + (S)-Hydroxyoctanoyl-CoA ⇌ H+ + NADH + 3-Oxooctanoyl-CoA in the cytosol. (S)-Hydroxyoctanoyl-CoA:NAD+ oxidoreductase (EC 1.1.1.35), encoded by CU928158_2_1507 or CU928158_2_3448 or CU928158_2_760.
- CoA + Benzoyl acetyl-CoA ⇌ H+ + Acetyl-CoA + Benzoyl-CoA in the cytosol. rxn03796 (EC 2.3.1.16, 2.3.1.9), encoded by CU928158_2_1505 or CU928158_2_1539 or CU928158_2_2641 or CU928158_2_3449 or CU928158_2_759 or CU928158_2_870.
- Acetyl-CoA + Acyl-CoA ⇌ CoA + 3-Oxoacyl-CoA in the cytosol. Acyl-CoA:acetyl-CoA C-acyltransferase (EC 2.3.1.16, 2.3.1.9), encoded by CU928158_2_1505 or CU928158_2_1539 or CU928158_2_2641 or CU928158_2_3449 or CU928158_2_759 or CU928158_2_870.
- NAD + (S)-3-Hydroxyacyl-CoA ⇌ H+ + NADH + 3-Oxoacyl-CoA in the cytosol. (3S)-3-Hydroxyacyl-CoA:NAD+ oxidoreductase (EC 1.1.1.35), encoded by CU928158_2_1507 or CU928158_2_3448 or CU928158_2_760.
- Acetyl-CoA + Lauroyl-CoA ⇌ CoA + 3-Oxotetradecanoyl-CoA in the cytosol. Lauroyl-CoA:acetyl-CoA C-acyltransferase (EC 2.3.1.16, 2.3.1.9), encoded by CU928158_2_1505 or CU928158_2_1539 or CU928158_2_2641 or CU928158_2_3449 or CU928158_2_759 or CU928158_2_870.
- H+ + NADH + 3-Oxotetradecanoyl-CoA → NAD + (S)-3-Hydroxytetradecanoyl-CoA in the cytosol. (S)-3-Hydroxytetradecanoyl-CoA:NAD+ oxidoreductase (EC 1.1.1.35), encoded by CU928158_2_1507 or CU928158_2_3448 or CU928158_2_760.
- Acetyl-CoA + OPC6-CoA ⇌ CoA + 3-Oxo-OPC8-CoA in the cytosol. rxn07681 (EC 2.3.1.16, 2.3.1.9), encoded by CU928158_2_1505 or CU928158_2_1539 or CU928158_2_2641 or CU928158_2_3449 or CU928158_2_759 or CU928158_2_870.
- NAD + 3-Hydroxy-OPC8-CoA ⇌ H+ + NADH + 3-Oxo-OPC8-CoA in the cytosol. rxn07680 (EC 1.1.1.35), encoded by CU928158_2_1507 or CU928158_2_3448 or CU928158_2_760.
- Acetyl-CoA + OPC4-CoA ⇌ CoA + 3-Oxo-OPC6-CoA in the cytosol. rxn07685 (EC 2.3.1.16, 2.3.1.9), encoded by CU928158_2_1505 or CU928158_2_1539 or CU928158_2_2641 or CU928158_2_3449 or CU928158_2_759 or CU928158_2_870.
- NAD + 3-Hydroxy-OPC6-CoA ⇌ H+ + NADH + 3-Oxo-OPC6-CoA in the cytosol. rxn07684 (EC 1.1.1.35), encoded by CU928158_2_1507 or CU928158_2_3448 or CU928158_2_760.
- Acetyl-CoA + (+)-7-Isojasmonic acid CoA ⇌ CoA + 3-Oxo-OPC4-CoA in the cytosol. rxn07689 (EC 2.3.1.16, 2.3.1.9), encoded by CU928158_2_1505 or CU928158_2_1539 or CU928158_2_2641 or CU928158_2_3449 or CU928158_2_759 or CU928158_2_870.
- NAD + 3-Hydroxy-OPC4-CoA ⇌ H+ + NADH + 3-Oxo-OPC4-CoA in the cytosol. rxn07688 (EC 1.1.1.35), encoded by CU928158_2_1507 or CU928158_2_3448 or CU928158_2_760.
- Acetyl-CoA + (4Z,7Z,10Z,13Z,16Z,19Z)-Docosahexaenoyl-CoA ⇌ CoA + (6Z,9Z,12Z,15Z,18Z,21Z)-3-Oxotetracosahexa-6,9,12,15,18,21-enoyl-CoA in the cytosol. rxn07727 (EC 2.3.1.16, 2.3.1.9), encoded by CU928158_2_1505 or CU928158_2_1539 or CU928158_2_2641 or CU928158_2_3449 or CU928158_2_759 or CU928158_2_870.
- Acetyl-CoA + (4Z,7Z,10Z,13Z,16Z)-Docosapentaenoyl-CoA ⇌ CoA + (6Z,9Z,12Z,15Z,18Z)-3-Oxotetracosapenta-6,9,12,15,18-enoyl-CoA in the cytosol. rxn07743 (EC 2.3.1.16, 2.3.1.9), encoded by CU928158_2_1505 or CU928158_2_1539 or CU928158_2_2641 or CU928158_2_3449 or CU928158_2_759 or CU928158_2_870.
- CoA + 7-Methyl-3-oxo-6-octenoyl-CoA ⇌ Acetyl-CoA + 5-Methylhex-4-enoyl-CoA in the cytosol. 7-methyl-3-oxo-6-octenoyl-CoA:acetyl-CoA C-acyltransferase (EC 2.3.1.16, 2.3.1.9), encoded by CU928158_2_1505 or CU928158_2_1539 or CU928158_2_2641 or CU928158_2_3449 or CU928158_2_759 or CU928158_2_870.
- CoA + 5-Methyl-3-oxo-4-hexenoyl-CoA ⇌ H+ + Acetyl-CoA + Dimethylacryloyl-CoA in the cytosol. 3-methylcrotonyl-CoA:acetyl-CoA C-acyltransferase (EC 2.3.1.16, 2.3.1.9), encoded by CU928158_2_1505 or CU928158_2_1539 or CU928158_2_2641 or CU928158_2_3449 or CU928158_2_759 or CU928158_2_870.
- NAD + 3alpha,7alpha,24-Trihydroxy-5beta-cholestanoyl-CoA ⇌ H+ + NADH + 3alpha,7alpha-Dihydroxy-5beta-24-oxocholestanoyl-CoA in the cytosol. 3alpha,7alpha,24-trihydroxy-5beta-cholestanoyl-CoA:NAD+ oxidoreductase (EC 1.1.1.35), encoded by CU928158_2_1507 or CU928158_2_3448 or CU928158_2_760.
- CoA + 3alpha,7alpha-Dihydroxy-5beta-24-oxocholestanoyl-CoA → Propionyl-CoA + Chenodeoxyglycocholoyl-CoA in the cytosol. acetyl-CoA C-acyltransferase, putative / 3-ketoacyl-CoA thiolase, putative (EC 2.3.1.16, 2.3.1.9), encoded by CU928158_2_1505 or CU928158_2_1539 or CU928158_2_2641 or CU928158_2_3449 or CU928158_2_759 or CU928158_2_870.
- NAD + 3alpha,7alpha,12alpha,24-Tetrahydroxy-5beta-cholestanoyl-CoA ⇌ H+ + NADH + 3alpha,7alpha,12alpha-Trihydroxy-5beta-24-oxocholestanoyl-CoA in the cytosol. 3alpha,7alpha,12alpha,24-tetrahydroxy-5beta-cholestanoyl-CoA:NAD+ oxidoreductase (EC 1.1.1.35), encoded by CU928158_2_1507 or CU928158_2_3448 or CU928158_2_760.
- NAD + (24R,25R)-3alpha,7alpha,12alpha,24-Tetrahydroxy-5beta-cholestan-26- oyl-CoA ⇌ H+ + NADH + 3alpha,7alpha,12alpha-Trihydroxy-5beta-24-oxocholestanoyl-CoA in the cytosol. 3alpha,7alpha,12alpha,24-tetrahydroxy-5beta-cholestanoyl-CoA:NAD+ oxidoreductase (EC 1.1.1.35), encoded by CU928158_2_1507 or CU928158_2_3448 or CU928158_2_760.
- NAD + (Hydroxymethylphenyl)succinyl-CoA ⇌ H+ + NADH + Benzoylsuccinyl-CoA in the cytosol. (3S)-3-Hydroxyacyl-CoA:NAD+ oxidoreductase (EC 1.1.1.35), encoded by CU928158_2_1507 or CU928158_2_3448 or CU928158_2_760.
- H+ + NADH + 3-Oxoadipyl-CoA → NAD + (3S)-3-Hydroxyadipyl-CoA in the cytosol. (S)-3-hydroxyacyl-CoA:NAD+ oxidoreductase (EC 1.1.1.35), encoded by CU928158_2_1507 or CU928158_2_3448 or CU928158_2_760.
- NAD + 3-Hydroxy-5-methylhex-4-enoyl-CoA ⇌ H+ + NADH + 5-Methyl-3-oxo-4-hexenoyl-CoA in the cytosol. 3-hydroxy-5-methylhex-4-enoyl-CoA:NAD+ oxidoreductase (EC 1.1.1.35), encoded by CU928158_2_1507 or CU928158_2_3448 or CU928158_2_760.
- NAD + (S)-3-Hydroxyoctadecanoyl-CoA → H+ + NADH + 3-Oxostearoyl-CoA in the cytosol. 3-hydroxyacyl-CoA dehydrogenase (3-oxooctadecanoyl-CoA) (EC 1.1.1.35), encoded by CU928158_2_1507 or CU928158_2_3448 or CU928158_2_760.
- CoA + 3-Oxostearoyl-CoA → H+ + Acetyl-CoA + Palmitoyl-CoA in the cytosol. 3-ketoacyl-CoA thiolase (EC 2.3.1.16, 2.3.1.9), encoded by CU928158_2_1505 or CU928158_2_1539 or CU928158_2_2641 or CU928158_2_3449 or CU928158_2_759 or CU928158_2_870.
- H2O + 2-amino-2-deoxyisochorismic acid → H+ + Pyruvate + trans-2,3-dihydro-3-hydroxyanthranilic acid in the cytosol. phenazine-1-carboxylic acid synthesis, step 2 (EC 1.1.1.399), encoded by CU928158_2_2373 or CU928158_2_2708 or CU928158_2_309 or CU928158_2_3224 or CU928158_2_398.
- NAD + (2R)-3-hydroxy-2-methylpropanoate ⇌ H+ + NADH + (2S)-2-methyl-3-oxopropanoate in the cytosol. 3-Hydroxy-2-methylpropanoate:NAD+ oxidoreductase (EC 1.1.1.35), encoded by CU928158_2_1507 or CU928158_2_3448 or CU928158_2_760.

Genes: CU928158_2_1505, CU928158_2_1539, CU928158_2_2641, CU928158_2_3449, CU928158_2_759, CU928158_2_870, CU928158_2_1507, CU928158_2_3448, CU928158_2_760, CU928158_2_2373, CU928158_2_2708, CU928158_2_309, CU928158_2_3224, CU928158_2_398